626937.26 (emmamglass/ProbioticsAndWomensHealth), a genome-scale metabolic model of Christensenella minuta: subsystems with one or two reactions
The model file names no subsystems; reactions are grouped by the subsystem or pathway that their identifiers have in BiGG, VMH, KEGG or MetaCyc, so a group may be only a fragment of its pathway.
The model names genes by KEGG entries, such as rpne:NCTC8284_03738. These are probably homologs, not this organism's own genes.

molybdenum cofactor biosynthesis
- Molybdopterin + ATP ⇌ 5'-O-{[({[(5aR,8R,9aR)-2-amino-4-oxo-6-sulfanyl-7-sulfido-3,5,5a,8,9a,10-hexahydro-4H-pyrano[3,2-g]pteridin-8-yl]methoxy}phosphinato)oxy]phosphinato}adenosine + PPi in the cytosol. ATP:molybdopterin adenylyltransferase (EC 2.7.7.75), encoded by rpne:NCTC8284_03738.
- Molybdate + 5'-O-{[({[(5aR,8R,9aR)-2-amino-4-oxo-6-sulfanyl-7-sulfido-3,5,5a,8,9a,10-hexahydro-4H-pyrano[3,2-g]pteridin-8-yl]methoxy}phosphinato)oxy]phosphinato}adenosine + H+ ⇌ Mo-molybdopterin + H2O + AMP in the cytosol. Adenylyl-Molybdopterin:Molybdate Molybdate Transferase (Amp-Forming) (EC 2.10.1.1), encoded by aai:AARI_04680 or iva:Isova_2221.

Phenylpropanoid biosynthesis
- beta-D-Glucosyl-2-coumarinate + H2O ⇌ 2-Coumarinate + beta-D-Glucose in the cytosol. Beta-D-Glucosyl-2-Coumarinate Glucohydrolase (EC 3.2.1.21), encoded by noa:BKM31_32915 or cmiu:B1H56_01230 or now:GBF35_11770 or fpsz:AMR72_08465 or mfol:DXT68_14260 or cmiu:B1H56_08870 or cmiu:B1H56_01210.

Aminoacyl-tRNA biosynthesis
- Glu-tRNA(Gln) + H2O + ATP + L-Glutamine ⇌ Gln-tRNA(Gln) + ADP + Phosphate + L-Glutamate + H+ in the cytosol. Glu-Trna(Gln):L-Glutamine Amido-Ligase(Adp-Forming) (EC 6.3.5.7), encoded by cmiu:B1H56_04280 or cmiu:B1H56_04270 or cmiu:B1H56_04275.
- Asn-tRNA(Asn) + ADP + Phosphate + L-Glutamate + 2 H+ ⇌ Asp-tRNA(Asn) + H2O + ATP + L-Glutamine in the cytosol. Asp-tRNA(Asn):L-glutamine amido-ligase (ADP-forming) (EC 6.3.5.6), encoded by cmiu:B1H56_04280 or cmiu:B1H56_04270 or cmiu:B1H56_04275.

N-Glycan biosynthesis
- GDP-mannose + H+ + Dolichyl phosphate ⇌ GDP + Dolichyl phosphate D-mannose in the cytosol. GDPmannose:dolichyl-phosphate O-beta-D-mannosyltransferase (EC 2.4.1.83), encoded by fnu:FN1094 or rpa:RPA4057 or mbg:BN140_1164 or nph:NP_4658A.

Arachidonic acid metabolism
- 15(S)-HPETE + 2 GSH → Oxidized glutathione + 15(S)-HETE + H2O in the cytosol. Glutathione: 15-HPETE oxidoreductase (EC 1.11.1.9), encoded by cmiu:B1H56_06405 or cmiu:B1H56_04800.
- 5(S)-HPETE + 2 GSH → 5-HETE + H2O + Oxidized glutathione in the cytosol. Glutathione: 5-HPETE oxidoreductase (EC 1.11.1.9), encoded by cmiu:B1H56_06405 or cmiu:B1H56_04800.

superpathway of (Kdo)2-lipid A biosynthesis
- D-Ribulose5-phosphate ⇌ D-Arabinose5-phosphate in the cytosol. D-Arabinose-5-Phosphate Aldose-Ketose-Isomerase (EC 5.3.1.13), encoded by cmiu:B1H56_09770 or cmiu:B1H56_11440 or cmiu:B1H56_14080.

Lipopolysaccharide biosynthesis
- UDP-2,3-bis(3-hydroxytetradecanoyl)glucosamine + Lipid X ⇌ Lipid A disaccharide + UDP in the cytosol. Udp-2,3-Bis(3-Hydroxytetradecanoyl)Glucosamine:2,3-Bis-(3-Hydroxytetradecanoyl)-Alpha-D-Glucosaminyl-1-Phosphate 2,3-Bis(3-Hydroxytetradecanoyl)-Glucosaminyltransferase (EC 2.4.1.182), encoded by bacc:BRDCF_p905.
- kdo2-lipid a + ACP ⇌ Lauroyl-KDO2-lipid IV(A) + Myristoyl-ACP in the cytosol. Endotoxin Synthesis (myristoyl transferase) (EC 2.3.1.-), encoded by btrh:F543_17070.

glycerol degradation V
- Glycerone + Phosphoenolpyruvate → Pyruvate + Glycerone-phosphate in the cytosol. Phosphoenolpyruvate:glycerone phosphotransferase (EC 2.7.1.121), encoded by cmiu:B1H56_13190 or cmiu:B1H56_13195 or plap:EAO79_14435 or thac:CSC3H3_24095.

superpathway of seleno-compound metabolism
- Selenide + O-Acetyl-L-serine ⇌ Selenocysteine + Acetate in the cytosol. O3-Acetyl-L-serine acetate-lyase (adding hydrogen sulfide) (EC 2.5.1.47), encoded by cmiu:B1H56_02330 or cmiu:B1H56_02410 or cmiu:B1H56_05460 or deu:DBW_0252.

Carbon fixation in photosynthetic organisms
- D-fructose-6-phosphate + Glyceraldehyde3-phosphate ⇌ D-Xylulose5-phosphate + D-Erythrose4-phosphate in the cytosol. Transketolase, Putative (EC 2.2.1.1), encoded by cmiu:B1H56_01675 or fia:NA23_06155 or cmiu:B1H56_13905 or cmiu:B1H56_01680 or tbz:BK011_00475 or cmiu:B1H56_12495 or cmiu:B1H56_08555 or cmiu:B1H56_08560 or apv:Apar_0129 or cmiu:B1H56_11895 or cmiu:B1H56_02090 or cmiu:B1H56_02085 or bli:BL05028.
- Glycerone-phosphate + D-Erythrose4-phosphate ⇌ Sedoheptulose 1,7-bisphosphate in the cytosol. Sedoheptulose 1,7-Bisphosphate D-Glyceraldehyde-3-Phosphate-Lyase (EC 4.1.2.-, 4.1.2.13), encoded by cmiu:B1H56_06330 or cmiu:B1H56_05180 or cmiu:B1H56_08575 or cmiu:B1H56_11715 or cmiu:B1H56_00960 or slim:SCL_2413.

pyruvate fermentation to acetate and lactate I
- NAD + CoA + Pyruvate ⇌ NADH + CO2 + Acetyl-CoA in the cytosol. Pyruvate Dehydrogenase (EC 1.2.1.-, 1.2.1.M10, 1.2.4.1), encoded by cmiu:B1H56_07350 or cmiu:B1H56_00500 or cmiu:B1H56_13745 or vmo:VMUT_1161 or cmiu:B1H56_07355 or lgo:JCM16774_1759 or spei:EHW89_04530 or psub:Pelsub_P0236 or lgo:JCM16774_1758.

superpathway of cytosolic glycolysis (plants), pyruvate dehydrogenase and TCA cycle
- NAD + CoA + 2-Oxoglutarate ⇌ NADH + CO2 + Succinyl-CoA in the cytosol. 2-Oxoglutarate dehydrogenase complex (EC 1.2.1.M9, 1.2.4.2, 1.8.1.4), encoded by cmiu:B1H56_07350 or cmiu:B1H56_00500 or cmiu:B1H56_13745 or cmiu:B1H56_00495.

Biosynthesis of ansamycins
- Aminofructose 6-phosphate + ribose-5-phosphate ⇌ Iminoerythrose 4-phosphate + Sedoheptulose7-phosphate in the cytosol. 1-deoxy-1-imino-D-erythrose 4-phosphate synthase (EC 2.2.1.1), encoded by cmiu:B1H56_01675 or fia:NA23_06155 or cmiu:B1H56_13905 or cmiu:B1H56_01680 or tbz:BK011_00475 or cmiu:B1H56_12495 or cmiu:B1H56_08555 or cmiu:B1H56_08560 or apv:Apar_0129 or cmiu:B1H56_11895 or cmiu:B1H56_02090 or cmiu:B1H56_02085 or bli:BL05028.

Lipoic acid metabolism
- (R)-Lipoic acid + ATP → PPi + Lipoyl-AMP in the cytosol. ATP:lipoate adenylyltransferase (EC 2.7.7.63), encoded by cmiu:B1H56_08235.
- Lipoyl-AMP + Apoprotein ⇌ Protein N6-(lipoyl)lysine + AMP + 2 H+ in the cytosol. rxn07585 (EC 2.7.7.63), encoded by cmiu:B1H56_08235.

enterobacterial common antigen biosynthesis
- UDP-N-acetylglucosamine + Undecaprenylphosphate ⇌ Undecaprenyl diphospho N-acetyl-glucosamine + UMP in the cytosol. Udp-N-Acetyl-D-Glucosamine:Undecaprenyl-Phosphate N-Acetyl-D-Glucosamine Phosphotransferase (EC 2.7.8.33), encoded by cmiu:B1H56_04705 or dti:Desti_2538.

4-hydroxyphenylacetate degradation
- 4-Hydroxy-2-ketopimelate ⇌ Pyruvate + 4-Oxobutanoate in the cytosol. 4-Hydroxy-2-Oxo-Heptandioate Succinate Semialdehyde-Lyase (Pyruvate-Forming) (EC 4.1.2.-, 4.1.2.52), encoded by mar:MAE_37250.

acetyl-CoA fermentation to butanoate II
- 3-Hydroxybutanoyl-CoA + NADP ⇌ NADPH + H+ + Acetoacetyl-CoA in the cytosol. (S)-3-Hydroxybutanoyl-CoA:NADP+ oxidoreductase (EC 1.1.1.157, 1.1.1.36), encoded by cmiu:B1H56_13330 or cmiu:B1H56_13805.

Glycosphingolipid biosynthesis - ganglio series
- GM2 + H2O ⇌ N-Acetyl-beta-D-galactosamine + GM3 in the cytosol. N-Acetyl-D-galactosaminyl-(N-acetylneuraminyl)-D-galactosyl-D- glucosylceramide N-acetylhexosaminohydrolase (EC 3.2.1.52), encoded by ada:A5CPEGH6_09800 or bbf:BBB_1512.

Biosynthesis of unsaturated fatty acids
- 3-Oxostearoyl-CoA + NADPH + H+ ⇌ 3-Hydroxystearoyl-CoA + NADP in the cytosol. rxn07573 (EC 1.1.1.-), encoded by cmiu:B1H56_00395 or cmiu:B1H56_01830 or cmiu:B1H56_07720 or bwh:A9C19_16915 or spoa:EQM13_17665 or brw:GOP56_10450 or cmiu:B1H56_10015 or cmiu:B1H56_00465 or dwd:DSCW_59070.

beta-alanine biosynthesis II
- ATP + CoA + Propionate → PPi + AMP + H+ + Propionyl-CoA in the cytosol. Propionate--Coa Ligase (EC 6.2.1.1, 6.2.1.17), encoded by rch:RUM_09930 or cmiu:B1H56_04770 or cmiu:B1H56_13645.

Butirosin and neomycin biosynthesis
- NADPH + FMN + H+ ⇌ NADP + FMNH2 in the cytosol. FMN reductase (EC 1.5.1.-, 1.5.1.29, 1.5.1.38), encoded by beo:BEH_16025 or mpl:Mpal_1083.

Metabolism of xenobiotics by cytochrome P450
- Chloral hydrate + NADH + H+ ⇌ Trichloroethanol + H2O + NAD in the cytosol. Trichloroethanol:NAD+ oxidoreductase (EC 1.1.1.1), encoded by tma:TM0920 or bfr:BF1290 or asac:ATHSA_1473 or rho:RHOM_16595 or abut:Ami103574_05030.
- 1,2-Dihydronaphthalene-1,2-diol + NADP → 1,2-Naphthalenediol + NADPH + H+ in the cytosol. 1,2-Dihydronaphthalene-1,2-diol dehydrogenase (EC 1.3.1.20), encoded by pta:HPL003_12505.

Naphthalene degradation
- (2-Naphthyl)methanol + NAD ⇌ 2-Naphthaldehyde + NADH + H+ in the cytosol. Alcohol:Nad+ Oxidoreductase (EC 1.1.1.1), encoded by tma:TM0920 or gao:A2G06_10135 or bfr:BF1290 or asac:ATHSA_1473 or rho:RHOM_16595 or abut:Ami103574_05030.
- 1-Naphthalenemethanol + NAD ⇌ 1-Naphthaldehyde + NADH + H+ in the cytosol. 1-Hydroxymethylnaphthalene:Nad+ Oxidoreductase (EC 1.1.1.1), encoded by tma:TM0920 or gao:A2G06_10135 or bfr:BF1290 or asac:ATHSA_1473 or rho:RHOM_16595 or abut:Ami103574_05030.

Retinol metabolism
- Retinol + NAD ⇌ Retinal + NADH + H+ in the cytosol. Retinol Dehydrogenase (EC 1.1.1.1, 1.1.1.105), encoded by tma:TM0920 or bfr:BF1290 or asac:ATHSA_1473 or rho:RHOM_16595 or abut:Ami103574_05030.

Xylene degradation
- 2-Hydroxy-5-methyl-cis,cis-muconate ⇌ 2-Oxo-5-methyl-cis-muconate in the cytosol. 2-Hydroxy-5-Methyl-Cis,Cis-Muconate 2-Oxo-5-Methyl-Cis-Muconate Isomerase (EC 5.3.2.-), encoded by cmiu:B1H56_10880.

Penicillin and cephalosporin biosynthesis
- Penam + H2O ⇌ 6-Aminopenicillanate + Carboxylic acid in the cytosol. Penicillin amidohydrolase (EC 3.5.1.11), encoded by psuu:Psuf_084930.

unsaturated, even numbered fatty acid beta-oxidation
- 3-Hydroxybutanoyl-CoA ⇌ H2O + Crotonyl-CoA in the cytosol. Atech2 (EC 4.2.1.119, 4.2.1.17, 4.2.1.55), encoded by dex:HWD60_13890.

S-methyl-5'-thioadenosine degradation III
- H2O + H+ + 5-Methylthioadenosine ⇌ 5'-Deoxy-5'-methylthioinosine + NH3 in the cytosol. S-Methyl-5'-Thioadenosine Amidohydrolase (EC 3.5.4.31), encoded by cmiu:B1H56_04740.

lactose degradation II
- 3-Ketolactose + H2O ⇌ 3-Keto-beta-D-galactose + beta-D-Glucose in the cytosol. 3-Ketolactose Hydrolase (EC 3.2.1.23), encoded by bgd:bgla_1g01550.

Sulfur metabolism
- H2O + 3-phosphoadenylylsulfate → Phosphate + APS in the cytosol. 3'-Phospho-5'-Adenylyl Sulfate 3'-Phosphohydrolase (EC 3.1.3.7), encoded by tal:Thal_0341 or cmiu:B1H56_03425.
- H2O + Homocysteine → NH3 + H+ + 2-Oxobutyrate + H2S in the cytosol. L-Homocysteine Hydrogen-Sulfide-Lyase (Deaminating; 2-Oxobutanoate-Forming) (EC 4.4.1.2), no gene assigned.

Fluorobenzoate degradation
- 5-Fluoromuconolactone + H2O ⇌ F- + 2 H+ + Maleylacetate in the cytosol. 5-fluoromuconolactone lactonohydrolase (EC 3.1.1.45), encoded by llu:AKJ09_01258.
- 4-Fluoromuconolactone + H2O ⇌ 2 H+ + F- + Maleylacetate in the cytosol. 4-fluoromuconolactone lactonohydrolase (EC 3.1.1.45), encoded by llu:AKJ09_01258.

Toluene degradation
- 2-Chloro-5-methyl-cis-dienelactone + H2O ⇌ 2-Chloro-5-methylmaleylacetate + H+ in the cytosol. Dienelactone Hydrolase (EC 3.1.1.45), encoded by llu:AKJ09_01258.
- 3-Chloro-2-methylmaleylacetate + H+ → 3-Chloro-2-methyldienelactone + H2O in the cytosol. Dienelactone Hydrolase (EC 3.1.1.45), encoded by llu:AKJ09_01258.

Caprolactam degradation
- 2-Oxepanone + H2O → 6-Hydroxyhexanoate + H+ in the cytosol. epsilon-Caprolactone lactonohydrolase (EC 3.1.1.-, 3.1.1.17), encoded by lmoi:VV02_16325 or lmoi:VV02_08280.

Phosphonate and phosphinate metabolism
- Ciliatine + Pyruvate ⇌ Phosphonoacetaldehyde + L-Alanine in the cytosol. (2-Aminoethyl)phosphonate:pyruvate aminotransferase (EC 2.6.1.37), encoded by ppy:PPE_04393 or noc:Noc_1315.

D-Arginine and D-ornithine metabolism
- 2,4-Diaminopentanoate + H2O + NADP ⇌ 2-Amino-4-oxopentanoate + NADPH + NH3 + H+ in the cytosol. D-Threo-2,4-Diaminopentanoate:Nadp+ Oxidoreductase(Deaminating) (EC 1.4.1.12), encoded by cmiu:B1H56_09445.
- H2O + NAD + 2,4-Diaminopentanoate ⇌ NADH + NH3 + H+ + 2-Amino-4-oxopentanoate in the cytosol. D-threo-2,4-diaminopentanoate:NAD+ oxidoreductase (deaminating) (EC 1.4.1.12), encoded by cmiu:B1H56_09445.

rubber biosynthesis
- Isopentenyldiphosphate + Farnesyldiphosphate → trans,trans,cis-Geranylgeranyl diphosphate + PPi + H+ in the cytosol. Farnesyl Diphosphate:Isopentenyl Diphosphate Farnesyl Cistransferase (EC 2.5.1.-), no gene assigned.

indole-3-acetate degradation
- NADH-P-OR-NOP + O2 + 3 H+ + Anthranilate ⇌ NAD(P)+ + CO2 + NH3 + Catechol in the cytosol. Anthranilate Hydroxylase (EC 1.14.12.1), no gene assigned.

nitrate reduction I (denitrification)
- Nitrite [extracellular] + Nitrate [extracellular] ⇌ Nitrate [cytosol] + Nitrite [cytosol]. nitrate transport in via nitrite antiport, no gene assigned.

capsaicin biosynthesis
- Isobutyryl-CoA + 9 NADPH + 8 H+ + 2 Malonyl-acyl-carrierprotein- ⇌ (E)-8-methyl-6-nonenoate + 5 H2O + 9 NADP + CoA + 2 ACP in the cytosol. rxn41088_c, no gene assigned.
- 3 H2O + H+ + Isobutyryl-CoA + 2 Malonyl-acyl-carrierprotein- ⇌ 4 O2 + CoA + 2 ACP + (E)-8-methyl-6-nonenoate in the cytosol. RXN-8926, no gene assigned.

4-aminophenol degradation
- p-Aminophenol + H2O + H+ ⇌ NH3 + Quinol in the cytosol. benzene-1,4-diol synthase (EC 3.5.4.-), no gene assigned.

L-lysine biosynthesis I
- Pyruvate + L-Aspartate4-semialdehyde → Dihydrodipicolinate + 2 H2O + H+ in the cytosol. L-Aspartate-4-Semialdehyde Hydro-Lyase (Adding Pyruvate And Cyclizing) (EC 4.2.1.52), no gene assigned.

nitrite-dependent anaerobic methane oxidation
- 2 NO ⇌ O2 + N2 in the cytosol. R09996, no gene assigned.

thiosulfate oxidation II (via tetrathionate)
- 2 H2S2O3 + (4-hydroxyphenyl)oxidanyl ⇌ H+ + Quinol + Tetrathionate in the cytosol. Thiosulfate:Quinone Oxidoreductase (EC 1.8.5.2), no gene assigned.

L-methionine biosynthesis IV (archaea)
- 3 H+ + H2S + L-Aspartate4-semialdehyde + 2 Reduced-ferredoxins ⇌ H2O + Homocysteine + 2 Oxidized-ferredoxins in the cytosol. rxn41427_c (EC 2.8.1.m), no gene assigned.

iron reduction and absorption
- 2 Fe2+ [extracellular] ⇌ 2 Fe2+ [cytosol]. RXN-9458.ce, no gene assigned.

oleoresin monoterpene volatiles biosynthesis
- Geranyldiphosphate → (-)-beta-Phellandrene + PPi + H+ in the cytosol. (-)-Beta-Phellandrene Synthase (EC 4.2.3.52), no gene assigned.

superpathway of branched chain amino acid biosynthesis
- L-Threonine ⇌ 2-Aminobut-2-enoate + H2O in the cytosol. rxn45899_c, no gene assigned.

poly(ribitol phosphate) wall teichoic acid biosynthesis I (B. subtilis)
- Undecaprenyl diphospho N-acetyl-glucosamine + UDP-N-acetyl-D-mannosamine ⇌ N-Acetyl-beta-D-mannosaminyl-1,4-N-acetyl-D- glucosaminyldiphosphoundecaprenol + UDP in the cytosol. Udp-N-Acetyl-D-Mannosamine:N-Acetyl-Beta-D-Glucosaminyldiphosphoundecaprenol Beta-1,4-N-Acetylmannosaminyltransferase (EC 2.4.1.187), no gene assigned.

nitrogen fixation I (ferredoxin)
- 16 H2O + 16 ATP + N2 + 8 Reduced-ferredoxins ⇌ 16 ADP + 16 Phosphate + 2 NH3 + 6 H+ + H2 + 8 Oxidized-ferredoxins in the cytosol. NITROGENASE-RXN (EC 1.18.6.1), no gene assigned.